Valine, leucine, and isoleucine metabolism in Escherichia coli str. K-12 substr. MG1655
Subsystem of m9-EX_ac_e:3.33-deletion_CraContext_Model (extrevaro/e-merlin), a genome-scale metabolic model of Escherichia coli str. K-12 substr. MG1655. It holds 15 reactions and 15 genes.
The model file names no subsystems; reactions are grouped by the subsystem or pathway that their identifiers have in BiGG, VMH, KEGG or MetaCyc, so a group may be only a fragment of its pathway.

1. Dihydroxy-acid dehydratase (2,3-dihydroxy-3-methylbutanoate), EC 4.2.1.9
   (R)-2,3-Dihydroxy-3-methylbutanoate => 3-Methyl-2-oxobutanoate + H2O  (cytosol)
   Genes: ilvD

2. 2-isopropylmalate synthase, EC 2.3.3.13
   Acetyl-CoA + 3-Methyl-2-oxobutanoate + H2O => 3-Carboxy-3-hydroxy-4-methylpentanoate + Coenzyme A + H+  (cytosol)
   Genes: leuA

3. 2-isopropylmalate hydratase, EC 4.2.1.33
   2-Isopropylmaleate + H2O <=> 3-Carboxy-3-hydroxy-4-methylpentanoate  (cytosol)
   Genes: leuD and leuC

4. Valine-pyruvate aminotransferase, EC 2.6.1.66
   3-Methyl-2-oxobutanoate + L-Alanine <=> Pyruvate + L-Valine  (cytosol)
   Genes: avtA

5. 2-aceto-2-hydroxybutanoate synthase, EC 2.2.1.6
   2-Oxobutanoate + H+ + Pyruvate => (S)-2-Aceto-2-hydroxybutanoate + CO2  (cytosol)
   Genes: (ilvI and ilvH) or (ilvN and ilvB)

6. Ketol-acid reductoisomerase (2-Acetolactate), EC 1.1.1.86
   (S)-2-Aceto-2-hydroxybutanoate + H+ + Nicotinamide adenine dinucleotide phosphate - reduced <=> (R)-2,3-Dihydroxy-3-methylpentanoate + Nicotinamide adenine dinucleotide phosphate  (cytosol)
   Genes: ilvC

7. Dihydroxy-acid dehydratase (2,3-dihydroxy-3-methylpentanoate), EC 4.2.1.9
   (R)-2,3-Dihydroxy-3-methylpentanoate => (S)-3-Methyl-2-oxopentanoate + H2O  (cytosol)
   Genes: ilvD

8. Isoleucine transaminase, EC 2.6.1.42
   2-Oxoglutarate + L-Isoleucine <=> (S)-3-Methyl-2-oxopentanoate + L-Glutamate  (cytosol)
   Genes: ilvE

9. Leucine transaminase (irreversible), EC 2.6.1.42, 2.6.1.6, 2.6.1.67
   4-Methyl-2-oxopentanoate + L-Glutamate => 2-Oxoglutarate + L-Leucine  (cytosol)
   Genes: ilvE or tyrB

10. Acetolactate synthase, EC 2.2.1.6
   H+ + 2 Pyruvate => (S)-2-Acetolactate + CO2  (cytosol)
   Genes: (ilvI and ilvH) or (ilvN and ilvB)

11. Ketol-acid reductoisomerase (2,3-dihydroxy-3-methylbutanoate), EC 1.1.1.383, 1.1.1.86
   (R)-2,3-Dihydroxy-3-methylbutanoate + Nicotinamide adenine dinucleotide phosphate <=> (S)-2-Acetolactate + H+ + Nicotinamide adenine dinucleotide phosphate - reduced  (cytosol)
   Genes: ilvC

12. 3-isopropylmalate dehydrogenase, EC 1.1.1.85
   3-Carboxy-2-hydroxy-4-methylpentanoate + Nicotinamide adenine dinucleotide => 3-Carboxy-4-methyl-2-oxopentanoate + H+ + Nicotinamide adenine dinucleotide - reduced  (cytosol)
   Genes: leuB

13. 2-Oxo-4-methyl-3-carboxypentanoate decarboxylation, EC 1.1.1.85
   3-Carboxy-4-methyl-2-oxopentanoate + H+ => 4-Methyl-2-oxopentanoate + CO2  (cytosol)
   Genes: none (spontaneous)

14. 3-isopropylmalate dehydratase, EC 4.2.1.33
   3-Carboxy-2-hydroxy-4-methylpentanoate <=> 2-Isopropylmaleate + H2O  (cytosol)
   Genes: leuD and leuC

15. L-threonine deaminase, EC 4.3.1.19
   L-Threonine => 2-Oxobutanoate + Ammonium  (cytosol)
   Genes: tdcB or ilvA